One subsystem of A_bin.23 (SizheQiu/OralMicroIX), a genome-scale metabolic model of an organism or community that the file does not name: 3 reactions.
The model file names no subsystems; reactions are grouped by the subsystem or pathway that their identifiers have in BiGG, VMH, KEGG or MetaCyc, so a group may be only a fragment of its pathway.

1. Dihydroneopterin aldolase
   Dihydroneopterin => 2 Amino 4 hydroxy 6 hydroxymethyl 7 8 dihydropteridine + Glycolaldehyde  (cytosol)

2. Dihydropteroate synthase
   2 Amino 4 hydroxy 6 hydroxymethyl 7 8 dihydropteridine + 4-Aminobenzoate => Dihydropteroate + H2O  (cytosol)

3. PABB, EC 2.6.1.85
   Chorismate + Ammonium => 4-amino-4-deoxychorismate + H2O  (cytosol)

Subsystem: Folate biosynthesis